Pathway: Benzoate degradation - Bacillus cereus B4264
KEGG pathway bcb00362
Organism: Bacillus cereus B4264 (Prokaryotes > Bacteria > Bacilli > Bacillus)
Derived from the reference map by orthology, which does not show that the pathway is active here.
Class: Metabolism > Xenobiotics biodegradation and metabolism

## Reactions
- Catechol => 2-Hydroxymuconate semialdehyde. Catechol + Oxygen <=> 2-Hydroxymuconate semialdehyde (R00816, EC 1.13.11.2). Catalysed by catechol 2,3-dioxygenase: BCB4264_A3639, BCB4264_A4479.
- 2-Hydroxymuconate <=> gamma-Oxalocrotonate (R03966, EC 5.3.2.6). Catalysed by 4-oxalocrotonate tautomerase: BCB4264_A5500.
- 3-Oxoadipyl-CoA => Succinyl-CoA + Acetyl-CoA. Succinyl-CoA + Acetyl-CoA <=> CoA + 3-Oxoadipyl-CoA (R00829, EC 2.3.1.16). Catalysed by acetyl-CoA acyltransferase: BCB4264_A5149.
- 3-Hydroxypimeloyl-CoA => 3-Oxopimeloyl-CoA. 3-Hydroxypimeloyl-CoA + NAD+ <=> 3-Oxopimeloyl-CoA + NADH + H+ (R05305, EC 1.1.1.35). Catalysed by 3-hydroxyacyl-CoA dehydrogenase: BCB4264_A5150.
- 3-Oxopimeloyl-CoA => Glutaryl-CoA. 3-Oxopimeloyl-CoA + CoA <=> Glutaryl-CoA + Acetyl-CoA (R05586, EC 2.3.1.16). Catalysed by acetyl-CoA acyltransferase: BCB4264_A5149.
- Crotonoyl-CoA => (S)-3-Hydroxybutanoyl-CoA. (S)-3-Hydroxybutanoyl-CoA <=> Crotonoyl-CoA + H2O (R03026, EC 4.2.1.17). Catalysed by enoyl-CoA hydratase: BCB4264_A4632.
- (S)-3-Hydroxybutanoyl-CoA => Acetoacetyl-CoA. (S)-3-Hydroxybutanoyl-CoA + NADP+ <=> Acetoacetyl-CoA + NADPH + H+ (R01976, EC 1.1.1.157). Catalysed by 3-hydroxybutyryl-CoA dehydrogenase: BCB4264_A5466.
- Acetoacetyl-CoA => Acetyl-CoA. 2 Acetyl-CoA <=> CoA + Acetoacetyl-CoA (R00238, EC 2.3.1.16, 2.3.1.9). Catalysed by acetyl-CoA C-acetyltransferase: BCB4264_A4129, BCB4264_A5467, BCB4264_A3735; acetyl-CoA acyltransferase: BCB4264_A5149.
- 3-Sulfocatechol => 2-Hydroxymuconate. 3-Sulfocatechol + Oxygen + H2O <=> 2-Hydroxymuconate + Sulfite (R07795, EC 1.13.11.2). Catalysed by catechol 2,3-dioxygenase: BCB4264_A3639, BCB4264_A4479.

## Compounds on the reference map, across all species
Pyruvate; Acetyl-CoA; Oxaloacetate; Acetaldehyde; Catechol; Succinyl-CoA; Phenol; 4-Hydroxybenzoate; Benzoate; 2,3-Dihydroxybenzoate; 3,4-Dihydroxybenzoate; Acetoacetyl-CoA; Benzoyl-CoA; Glutaryl-CoA; Hydroquinone; 3-Hydroxybenzoate; 2-Hydroxy-2,4-pentadienoate; 2,5-Dihydroxybenzoate; 2-Hydroxymuconate semialdehyde; 3-Oxoadipate; Crotonoyl-CoA; Pimeloyl-CoA; (S)-3-Hydroxybutanoyl-CoA; 3-Carboxy-cis,cis-muconate; 2-Carboxy-2,5-dihydro-5-oxofuran-2-acetate; Benzene; Resorcinol; 2-Maleylacetate; 3-Oxoadipyl-CoA; Glutaconyl-1-CoA; cis,cis-Muconate; 2-Hydroxymuconate; 4-Methoxybenzoate; Benzene-1,2,4-triol; 4-Hydroxybenzoyl-CoA; gamma-Oxalocrotonate; 2-Oxo-2,3-dihydrofuran-5-acetate; 4-Hydroxy-2-oxopentanoate; 2-Pyrone-4,6-dicarboxylate; 3-Hydroxy-cis,cis-muconate; 4-Oxocyclohexanecarboxylate; cis-1,2-Dihydrobenzene-1,2-diol; 4-Carboxy-4-hydroxy-2-oxoadipate; (1E,3E)-4-Hydroxybuta-1,3-diene-1,2,4-tricarboxylate; trans-4-Hydroxycyclohexanecarboxylate; (1E)-4-Oxobut-1-ene-1,2,4-tricarboxylate; 3-Carboxy-2-hydroxymuconate semialdehyde; 4-Carboxy-2-hydroxymuconate semialdehyde; 3-Carboxy-2,5-dihydro-5-oxofuran-2-acetate; 2-Hydroxy-2-hydropyrone-4,6-dicarboxylate; Parapyruvate; 4-Methylene-2-oxoglutarate; (1R,6S)-1,6-Dihydroxycyclohexa-2,4-diene-1-carboxylate; Cyclohexa-1,5-diene-1-carbonyl-CoA; 2-Aminobenzenesulfonate; 3-Sulfocatechol; 3-Hydroxypimeloyl-CoA; 3-Oxopimeloyl-CoA; 6-Carboxyhex-2-enoyl-CoA; 6-Hydroxycyclohex-1-ene-1-carbonyl-CoA; Cyclohexa-2,5-diene-1-carbonyl-CoA; Cyclohexa-1,4-diene-1-carbonyl-CoA; Cyclohex-1-ene-1-carbonyl-CoA; 2-Hydroxycyclohexane-1-carbonyl-CoA; 2-Oxocyclohexane-1-carbonyl-CoA; 6-Oxocyclohex-1-ene-1-carbonyl-CoA; Cyclohexane-1-carboxylate; Cyclohexane-1-carbonyl-CoA; 5-Carboxy-2-pentenoyl-CoA; (S)-5-Oxo-2,5-dihydrofuran-2-acetate; 3,4-Didehydroadipyl-CoA; 3,4-Didehydroadipyl-CoA semialdehyde; 2,3-Epoxy-2,3-dihydrobenzoyl-CoA; 2,6-Dihydroxybenzoate; cis-4-Hydroxycyclohexane-1-carboxylate; 4-Oxocyclohex-2-ene-1-carboxylate; 4-Oxocyclohex-2,5-dienecarboxylate

## Related pathways
- Glycolysis / Gluconeogenesis; Citrate cycle (TCA cycle); Tyrosine metabolism; Phenylalanine metabolism; Chlorocyclohexane and chlorobenzene degradation; Aminobenzoate degradation; Folate biosynthesis
